Alternate Carbon Metabolism in an organism or community that the file does not name
Subsystem of iDT1278_n (alexander-alleman/Azotobactervinelandii_metabolicmodel), a genome-scale metabolic model of an organism or community that the file does not name. It holds 148 reactions and 156 genes.
The model file names no subsystems; reactions are grouped by the subsystem or pathway that their identifiers have in BiGG, VMH, KEGG or MetaCyc, so a group may be only a fragment of its pathway.

reaction | equation | compartment | EC | gene rule | PMID
XYLK: Xylulokinase | D-Xylulose + ATP -> H+ + D-Xylulose 5-phosphate + ADP | cytosol | 2.7.1.17 | Avin_27320 | -
A5PISO: Arabinose-5-phosphate isomerase | D-Ribulose 5-phosphate <-> D-Arabinose 5-phosphate | cytosol | 5.3.1.13 | Avin_12840 or Avin_12840 | -
ALTRH: Altronate hydrolase | D-Altronate -> 2-Dehydro-3-deoxy-D-gluconate + H2O | cytosol | 4.2.1.7 | Avin_27370 | -
DDGLK: 2-dehydro-3-deoxygluconokinase | 2-Dehydro-3-deoxy-D-gluconate + ATP -> H+ + ADP + 2-Dehydro-3-deoxy-D-gluconate 6-phosphate | cytosol | 2.7.1.178, 2.7.1.45 | - | -
PMANM: Phosphomannomutase | D-Mannose 1-phosphate <-> D-Mannose 6-phosphate | cytosol | 5.4.2.8 | Avin_02910 | -
MAN6PI: Mannose-6-phosphate isomerase | D-Mannose 6-phosphate <-> D-Fructose 6-phosphate | cytosol | 5.3.1.8 | Avin_10860 | -
ALLULPE: Allulose 6-phosphate epimerase | Allulose 6-phosphate <-> D-Fructose 6-phosphate | cytosol | 5.1.3, 5.1.3.- | Avin_46590 or Avin_44630 | -
M1PD: Mannitol-1-phosphate 5-dehydrogenase | Nicotinamide adenine dinucleotide + D-Mannitol 1-phosphate <-> H+ + D-Fructose 6-phosphate + Nicotinamide adenine dinucleotide - reduced | cytosol | 1.1.1.17 | - | -
SBTPD: Sorbitol-6-phosphate dehydrogenase | Nicotinamide adenine dinucleotide + D-Sorbitol 6-phosphate <-> H+ + D-Fructose 6-phosphate + Nicotinamide adenine dinucleotide - reduced | cytosol | 1.1.1.140 | Avin_22030 | -
UDPG4E: UDPglucose 4-epimerase | UDPglucose <-> UDPgalactose | cytosol | 5.1.3.2 | Avin_44740 | -
UGLT: UDPglucose--hexose-1-phosphate uridylyltransferase | UDPglucose + Alpha-D-Galactose 1-phosphate <-> UDPgalactose + D-Glucose 1-phosphate | cytosol | 2.7.7.12 | Avin_24990 | -
MLTP2: Maltodextrin phosphorylase (maltohexaose) | Phosphate + Maltohexaose <-> D-Glucose 1-phosphate + Maltopentaose | cytosol | 2.4.1.1 | Avin_45650 | -
MLTP3: Maltodextrin phosphorylase (maltoheptaose) | Phosphate + Maltoheptaose <-> D-Glucose 1-phosphate + Maltohexaose | cytosol | 2.4.1.1 | Avin_45650 | -
MLTP1: Maltodextrin phosphorylase (maltopentaose) | Phosphate + Maltopentaose <-> D-Glucose 1-phosphate + Maltotetraose | cytosol | 2.4.1.1 | Avin_45650 | -
PGMT: Phosphoglucomutase | D-Glucose 1-phosphate <-> D-Glucose 6-phosphate | cytosol | 5.4.2.2, 5.4.2.5, 5.4.2.8 | Avin_04670 or Avin_27440 | -
TRE6PS: Alpha,alpha-trehalose-phosphate synthase (UDP-forming) | UDPglucose + D-Glucose 6-phosphate -> H+ + Alpha,alpha'-Trehalose 6-phosphate + UDP | cytosol | 2.4.1.15 | Avin_42390 | -
TRE6PH: Trehalose-6-phosphate hydrolase | H2O + Alpha,alpha'-Trehalose 6-phosphate -> D-Glucose + D-Glucose 6-phosphate | cytosol | 3.2.1.122, 3.2.1.93 | Avin_08330 | -
TRE6PP: Trehalose-phosphatase | H2O + Alpha,alpha'-Trehalose 6-phosphate -> Phosphate + Trehalose | cytosol | 3.1.3.12 | Avin_42400 | -
MTI: Maltose trehalose isomerase | Trehalose <-> Maltose | cytosol | 5.4.99.16 | Avin_28000 | -
AMALT1: Amylomaltase (maltotriose) | Maltose + Maltotriose -> D-Glucose + Maltotetraose | cytosol | 2.4.1.25 | Avin_24770 | -
AMALT2: Amylomaltase (maltotetraose) | Maltose + Maltotetraose -> D-Glucose + Maltopentaose | cytosol | 2.4.1.25 | Avin_24770 | -
AMALT3: Amylomaltase (maltopentaose) | Maltose + Maltopentaose -> D-Glucose + Maltohexaose | cytosol | 2.4.1.25 | Avin_24770 | -
AMALT4: Amylomaltase (maltohexaose) | Maltose + Maltohexaose -> D-Glucose + Maltoheptaose | cytosol | 2.4.1.25 | Avin_24770 | -
CINNDO: Cinnamate dioxygenase | H+ + O2 + Trans-Cinnamate + Nicotinamide adenine dinucleotide - reduced -> Nicotinamide adenine dinucleotide + Cis-3-(3-carboxyethenyl)-3,5-cyclohexadiene-1,2-diol | cytosol | 1.14.12.19 | Avin_42190 and Avin_42200 and Avin_42180 | -
DHCIND: 2,3-dihydroxycinnamate dehydrogenase | Nicotinamide adenine dinucleotide + Cis-3-(3-carboxyethenyl)-3,5-cyclohexadiene-1,2-diol -> H+ + 2,3-dihydroxicinnamic acid + Nicotinamide adenine dinucleotide - reduced | cytosol | 1.3.1.87 | Avin_42170 | -
DHCINDO: 2,3-dihydroxycinnamate 1,2-dioxygenase | O2 + 2,3-dihydroxicinnamic acid -> H+ + 2-hydroxy-6-ketononatrienedioate | cytosol | 1.13.11.16 | Avin_15050 | -
HKNTDH: 2-hydroxy-6-ketononotrienedioate hydrolase | 2-hydroxy-6-ketononatrienedioate + H2O -> H+ + Fumarate + 2-Oxopent-4-enoate | cytosol | 3.7.1.14 | Avin_15080 | -
OP4ENH: 2-oxopent-4-enoate hydratase | H2O + 2-Oxopent-4-enoate -> 4-Hydroxy-2-oxopentanoate | cytosol | 4.2.1.80 | Avin_08670 or Avin_15110 or Avin_30610 or Avin_42150 | -
HOPNTAL: 4-hydroxy-2-oxopentanoate aldolase | 4-Hydroxy-2-oxopentanoate -> Pyruvate + Acetaldehyde | cytosol | 4.1.2, 4.1.2.n4, 4.1.3.39 | Avin_08740 or Avin_15130 or Avin_30570 or Avin_42120 | -
ALDD2y: Aldehyde dehydrogenase (acetaldehyde, NADP) | Nicotinamide adenine dinucleotide phosphate + H2O + Acetaldehyde -> 2 H+ + Acetate + Nicotinamide adenine dinucleotide phosphate - reduced | cytosol | 1.2.1.-, 1.2.1.4, 1.2.1.5 | Avin_08000 or Avin_18440 or Avin_48030 or Avin_11090 | -
ALDD2x: Aldehyde dehydrogenase (acetaldehyde, NAD) | Nicotinamide adenine dinucleotide + H2O + Acetaldehyde -> 2 H+ + Acetate + Nicotinamide adenine dinucleotide - reduced | cytosol | 1.2.1.3, 1.2.1.5 | Avin_08730 or Avin_18440 or Avin_48030 | -
DDPGALA: 2-dehydro-3-deoxy-6-phosphogalactonate aldolase | 2-Dehydro-3-deoxy-D-galactonate 6-phosphate <-> Glyceraldehyde 3-phosphate + Pyruvate | cytosol | 4.1.2.21, 4.1.2.55 | Avin_51320 | -
TGBPA: Tagatose-bisphosphate aldolase | D-Tagatose 1,6-biphosphate <-> Dihydroxyacetone phosphate + Glyceraldehyde 3-phosphate | cytosol | 4.1.2.40 | Avin_05600 | -
G3PD2: Glycerol-3-phosphate dehydrogenase (NADP) | Glycerol 3-phosphate + Nicotinamide adenine dinucleotide phosphate <-> H+ + Dihydroxyacetone phosphate + Nicotinamide adenine dinucleotide phosphate - reduced | cytosol | 1.1.1.94 | Avin_29030 | -
RMPA: Rhamnulose-1-phosphate aldolase | L-Rhamnulose 1-phosphate <-> Dihydroxyacetone phosphate + L-Lactaldehyde | cytosol | 4.1.2.19 | - | -
LCARS: Lacaldehyde reductase (S-propane-1,2-diol forming) | H+ + L-Lactaldehyde + Nicotinamide adenine dinucleotide - reduced <-> Nicotinamide adenine dinucleotide + (S)-Propane-1,2-diol | cytosol | 1.1.1.77 | Avin_07980 | -
12PPDt: S-Propane-1,2-diol facilitated transport | (S)-Propane-1,2-diol [extracellular space] <-> (S)-Propane-1,2-diol [cytosol] | several | - | Avin_45700 | -
LCADi: Lactaldehyde dehydrogenase | Nicotinamide adenine dinucleotide + L-Lactaldehyde + H2O -> 2 H+ + L-Lactate + Nicotinamide adenine dinucleotide - reduced | cytosol | 1.2.1.22 | Avin_09240 | -
LKDRA: 2-keto-3-deoxy-L-rhamnonate aldolase | 2-dehydro-3-deoxy-L-rhamnonate <-> L-Lactaldehyde + Pyruvate | cytosol | - | Avin_09230 or Avin_46590 | -
LCARSyi: Lacaldehyde reductase (S-propane-1,2-diol forming) | H+ + L-Lactaldehyde + Nicotinamide adenine dinucleotide phosphate - reduced -> Nicotinamide adenine dinucleotide phosphate + (S)-Propane-1,2-diol | cytosol | - | Avin_32390 or Avin_35470 | -
MCITL2: Methylisocitrate lyase | Methylisocitrate <-> Succinate + Pyruvate | cytosol | 4.1.3.30 | Avin_23210 | -
2DDARAA: 2-dehydro-3-deoxy-D-arabinonate Aldolase | 2-dehydro-3-deoxy-D-arabinonate <-> Pyruvate + Glycolaldehyde | cytosol | - | Avin_15680 or Avin_27210 or Avin_34260 or Avin_05600 | -
PPCSCT: Propanoyl-CoA: succinate CoA-transferase | Propanoyl-CoA + Succinate -> Propionate (n-C3:0) + Succinyl-CoA | cytosol | 2.8.3.1 | Avin_16440 or Avin_16700 or Avin_18740 | -
ACCOAL: Acetate-CoA ligase (ADP-forming) | ATP + Propionate (n-C3:0) + Coenzyme A -> ADP + Phosphate + Propanoyl-CoA | cytosol | 6.2.1.13 | Avin_10660 or Avin_34530 or Avin_42750 | -
PTA2: Phosphate acetyltransferase | Phosphate + Propanoyl-CoA -> Propanoyl phosphate + Coenzyme A | cytosol | 2.3.1.222, 2.3.1.8 | Avin_34550 or Avin_41130 | -
PPAKr: Propionate kinase | Propanoyl phosphate + ADP <-> ATP + Propionate (n-C3:0) | cytosol | 2.7.2.15 | Avin_34560 or Avin_41120 | -
MCITS: 2-methylcitrate synthase | Propanoyl-CoA + H2O + Oxaloacetate -> H+ + 2-Methylcitrate + Coenzyme A | cytosol | 2.3.3.5 | Avin_23220 | -
MCITD: 2-methylcitrate dehydratase | 2-Methylcitrate -> Cis-2-Methylaconitate + H2O | cytosol | 4.2.1.79 | Avin_23230 | -
MICITDr: 2-methylisocitrate dehydratase | Cis-2-Methylaconitate + H2O <-> Methylisocitrate | cytosol | 4.2.1.99 | Avin_23470 | -
PCNO: Propanoyl-CoA:NADP+ 2-oxidoreductase | Propanoyl-CoA + Nicotinamide adenine dinucleotide phosphate <-> H+ + Nicotinamide adenine dinucleotide phosphate - reduced + Propenoyl-CoA | cytosol | 1.3.1.-, 1.3.1.84 | Avin_18460 or Avin_24770 | -
ALCD19: Alcohol dehydrogenase (glycerol) | H+ + D-Glyceraldehyde + Nicotinamide adenine dinucleotide - reduced <-> Nicotinamide adenine dinucleotide + Glycerol | cytosol | 1.1.1.21, 1.1.1.72 | Avin_07960 | -
GLYK: Glycerol kinase | ATP + Glycerol -> H+ + Glycerol 3-phosphate + ADP | cytosol | 2.7.1.30 | Avin_45710 | -
GLYCDx: Glycerol dehydrogenase | Nicotinamide adenine dinucleotide + Glycerol -> H+ + Dihydroxyacetone + Nicotinamide adenine dinucleotide - reduced | cytosol | 1.1.1.6 | Avin_39990 | -
DHAPT: Dihydroxyacetone phosphotransferase | Phosphoenolpyruvate + Dihydroxyacetone -> Dihydroxyacetone phosphate + Pyruvate | cytosol | 2.7.1.121 | Avin_22060 and Avin_22050 | -
GLTPD: Galactitol-1-phosphate dehydrogenase | Nicotinamide adenine dinucleotide + Galactitol 1-phosphate <-> H+ + D-Tagatose 6-phosphate + Nicotinamide adenine dinucleotide - reduced | cytosol | 1.1.1.251, 1.1.1. | Avin_21960 | -
MANAO: Mannonate oxidoreductase | Nicotinamide adenine dinucleotide + D-Mannonate <-> H+ + D-Fructuronate + Nicotinamide adenine dinucleotide - reduced | cytosol | 1.1.1.57 | Avin_27360 | -
GUI1: Glucuronate isomerase (D-glucuronate) | D-Glucuronate <-> D-Fructuronate | cytosol | 5.3.1.12 | - | -
PGLYCP: Phosphoglycolate phosphatase | 2-Phosphoglycolate + H2O -> Glycolate + Phosphate | cytosol | 3.1.3.18 | Avin_46440 | -
GLYCTO2: Glycolate oxidase | Glycolate + Ubiquinone-8 -> Glyoxylate + Ubiquinol-8 | cytosol | - | Avin_43330 and Avin_43320 and Avin_43310 | -
GLYCTO3: Glycolate oxidase | Glycolate + Menaquinone 8 -> Glyoxylate + Menaquinol 8 | cytosol | - | Avin_43330 and Avin_43320 and Avin_43310 | -
GLYCTO4: Glycolate oxidase | Glycolate + 2-Demethylmenaquinone 8 -> Glyoxylate + 2-Demethylmenaquinol 8 | cytosol | - | Avin_43330 and Avin_43320 and Avin_43310 | -
TARTD: L(+)-tartrate dehydratase | L-tartrate -> H2O + Oxaloacetate | cytosol | 4.2.1.32 | Avin_31190 and Avin_31200 | -
DKGLCNR2y: 2,5-diketo-D-gluconate reductase (NADPH) | H+ + 2,5-diketo-D-gluconate + Nicotinamide adenine dinucleotide phosphate - reduced -> Nicotinamide adenine dinucleotide phosphate + 5-Dehydro-D-gluconate | cytosol | 1.1.1, 1.1.1.215 | Avin_05260 or Avin_26910 or Avin_30550 | -
5DGLCNR: 5-dehydro-D-gluconate reductase | H+ + 5-Dehydro-D-gluconate + Nicotinamide adenine dinucleotide phosphate - reduced -> D-Gluconate + Nicotinamide adenine dinucleotide phosphate | cytosol | 1.1.1, 1.1.1.69 | Avin_46750 | -
GNK: Gluconokinase | ATP + D-Gluconate -> H+ + ADP + 6-Phospho-D-gluconate | cytosol | 2.7.1.12 | Avin_22480 | -
5DKGR: 5-keto-D-gluconate 5-reductase | Nicotinamide adenine dinucleotide + D-Gluconate <-> H+ + 5-Dehydro-D-gluconate + Nicotinamide adenine dinucleotide - reduced | cytosol | - | Avin_22070 or Avin_46750 or Avin_46690 | -
FRUK: Fructose-1-phosphate kinase | D-Fructose 1-phosphate + ATP -> H+ + ADP + D-Fructose 1,6-bisphosphate | cytosol | 2.7.1.56 | Avin_12200 | -
DKGLCNR1: 2,5-diketo-D-gluconate reductase | H+ + 2,5-diketo-D-gluconate + Nicotinamide adenine dinucleotide phosphate - reduced -> 2-Dehydro-L-gulonate + Nicotinamide adenine dinucleotide phosphate | cytosol | - | Avin_38150 | -
2DGULRy: 2-dehydro-L-gulonate reductase (NADPH) | H+ + 2-Dehydro-L-gulonate + Nicotinamide adenine dinucleotide phosphate - reduced -> L-Idonate + Nicotinamide adenine dinucleotide phosphate | cytosol | - | Avin_05260 or Avin_26910 or Avin_30550 | -
2DGULRx: 2-dehydro-L-gulonate reductase (NADH) | H+ + 2-Dehydro-L-gulonate + Nicotinamide adenine dinucleotide - reduced -> Nicotinamide adenine dinucleotide + L-Idonate | cytosol | - | Avin_05260 or Avin_26910 or Avin_30550 | -
2DGULRGx: 2-Dehydro-L-gulonate reductase to gluconate (NADH) | H+ + 2-Dehydro-L-gulonate + Nicotinamide adenine dinucleotide - reduced -> Nicotinamide adenine dinucleotide + D-Gluconate | cytosol | - | Avin_05260 or Avin_26910 or Avin_30550 | -
2DGULRGy: 2-Dehydro-L-gulonate reductase to gluconate (NADPH) | H+ + 2-Dehydro-L-gulonate + Nicotinamide adenine dinucleotide phosphate - reduced -> D-Gluconate + Nicotinamide adenine dinucleotide phosphate | cytosol | - | Avin_05260 or Avin_26910 or Avin_30550 | -
HPYRRy: Hydroxypyruvate reductase (NADPH) | H+ + Hydroxypyruvate + Nicotinamide adenine dinucleotide phosphate - reduced -> Nicotinamide adenine dinucleotide phosphate + (R)-Glycerate | cytosol | 1.1.1, 1.1.1.79, 1.1.1.81 | Avin_30550 | -
TRSARr: Tartronate semialdehyde reductase | H+ + 2-Hydroxy-3-oxopropanoate + Nicotinamide adenine dinucleotide - reduced <-> Nicotinamide adenine dinucleotide + (R)-Glycerate | cytosol | 1.1.1, 1.1.1.60 | Avin_43420 or Avin_43420 | -
GALS3: A-galactosidase (melibiose) | H2O + Melibiose -> D-Glucose + D-Galactose | cytosol | 3.2.1.22 | Avin_51390 | -
GALKr: Galactokinase | ATP + D-Galactose <-> H+ + ADP + Alpha-D-Galactose 1-phosphate | cytosol | 2.7.1.6 | Avin_04130 | -
HPYRRx: Hydroxypyruvate reductase (NADH) | H+ + Hydroxypyruvate + Nicotinamide adenine dinucleotide - reduced -> Nicotinamide adenine dinucleotide + (R)-Glycerate | cytosol | 1.1.1.26, 1.1.1.29, 1.1.1.81 | Avin_05260 or Avin_26910 or Avin_30550 | -
TAUDO: Taurine dioxygenase | 2-Oxoglutarate + O2 + Taurine -> H+ + Sulfite + Aminoacetaldehyde + Succinate + CO2 | cytosol | 1.14.11.17 | Avin_22390 or Avin_30930 | -
PPPNDO: Phenylpropanoate Dioxygenase | H+ + O2 + Phenylpropanoate + Nicotinamide adenine dinucleotide - reduced -> Nicotinamide adenine dinucleotide + Cis-3-(3-carboxyethyl)-3,5-cyclohexadiene-1,2-diol | cytosol | 1.14.12.19 | Avin_04480 and Avin_42190 and Avin_42200 and Avin_42180 | -
DHPPD: 2,3-dihydroxyphenylpropionate dehydrogenase | Nicotinamide adenine dinucleotide + Cis-3-(3-carboxyethyl)-3,5-cyclohexadiene-1,2-diol -> H+ + 3-(2,3-Dihydroxyphenyl)propanoate + Nicotinamide adenine dinucleotide - reduced | cytosol | 1.3.1.87 | Avin_42170 | -
HPPPNDO: 2,3-dihydroxypheylpropionate 1,2-dioxygenase | 3-(2,3-Dihydroxyphenyl)propanoate + O2 -> H+ + 2-Hydroxy-6-oxonona-2,4-diene-1,9-dioate | cytosol | 1.13.11.16 | Avin_15050 | -
HKNDDH: 2-hydroxy-6-ketonona-2,4-dienedioic acid hydrolase | H2O + 2-Hydroxy-6-oxonona-2,4-diene-1,9-dioate -> H+ + Succinate + 2-Oxopent-4-enoate | cytosol | 3.7.1.14 | Avin_15080 | -
MALDDH: Malate decarboxylating oxidoreductase (decarboxylating) | Nicotinamide adenine dinucleotide + D-Malate -> Pyruvate + Nicotinamide adenine dinucleotide - reduced + CO2 | cytosol | 1.1.1.83 | Avin_34180 | -
R5PPpp: Ribose 5-phosphate phosphatase | H2O + Alpha-D-Ribose 5-phosphate -> D-Ribose + Phosphate | periplasm | - | Avin_45430 or Avin_33690 | -
R15BPK: Ribose-1,5-bisphosphokinase | D-Ribose 1,5-bisphosphate + ATP -> ADP + 5-Phospho-alpha-D-ribose 1-diphosphate | cytosol | 2.7.4.23 | Avin_07830 | -
ALLPI: Allose 6-phosphate isomerase | D-Allose 6-phosphate <-> Allulose 6-phosphate | cytosol | 5.3.1.6 | Avin_22120 | -
PPDOy: Propane-1,2-diol:NADP+ 1-oxidoreductase | H+ + Nicotinamide adenine dinucleotide phosphate - reduced + D-Lactaldehyde -> (R)-Propane-1,2-diol + Nicotinamide adenine dinucleotide phosphate | cytosol | 1.1.1 | Avin_32390 or Avin_35470 | -
GALCTD: Galactarate dehydratase | D-Galactarate -> 5-Dehydro-4-deoxy-D-glucarate + H2O | cytosol | 4.2.1.42 | Avin_05250 | -
GLCRAL: 5-dehydro-4-deoxyglucarate aldolase | 5-Dehydro-4-deoxy-D-glucarate -> 2-Hydroxy-3-oxopropanoate + Pyruvate | cytosol | 4.1.2.20 | Avin_09230 or Avin_46590 | -
HPYRI: Hydroxypyruvate isomerase | Hydroxypyruvate <-> 2-Hydroxy-3-oxopropanoate | cytosol | 5.3.1.22 | Avin_43410 | -
DKGLCNR2x: 2,5-diketo-D-gluconate reductase (NADH) | H+ + 2,5-diketo-D-gluconate + Nicotinamide adenine dinucleotide - reduced -> Nicotinamide adenine dinucleotide + 5-Dehydro-D-gluconate | cytosol | - | Avin_05260 or Avin_26910 or Avin_30550 | -
G2PPpp: Glycerol 2-phosphate phosphatase (periplasmic) | H2O + Glycerol 2-phosphate -> Glycerol + Phosphate | periplasm | 3.1.3.19 | Avin_40330 or Avin_46440 | -
ALDD3y: Aldehyde dehydrogenase (propanal, NADP) | Nicotinamide adenine dinucleotide phosphate + H2O + Propanal -> 2 H+ + Propionate (n-C3:0) + Nicotinamide adenine dinucleotide phosphate - reduced | cytosol | - | Avin_08000 or Avin_18440 or Avin_48030 | -
GALCTND: Galactonate dehydratase | D-Galactonate -> H2O + 2-Dehydro-3-deoxy-D-galactonate | cytosol | 4.2.1.140, 4.2.1.6 | Avin_51310 | -
DDGALK: 2-dehydro-3-deoxygalactonokinase | ATP + 2-Dehydro-3-deoxy-D-galactonate -> H+ + ADP + 2-Dehydro-3-deoxy-D-galactonate 6-phosphate | cytosol | 2.7.1.178, 2.7.1.58 | Avin_51250 | -
DTARTD: D(-)-tartrate dehydratase | D-tartrate -> H2O + Oxaloacetate | cytosol | 4.2.1.81 | Avin_42110 | -
GALCTLO: L-galactonate oxidoreductase | Nicotinamide adenine dinucleotide + L-Galactonate -> H+ + D-Tagaturonate + Nicotinamide adenine dinucleotide - reduced | cytosol | 1.1.1. | Avin_21960 or Avin_41520 | -
CDGUNPD: 3,5-cyclic-nucleotide phosphodiesterase | Cyclic diguanosine monophosphate + H2O -> H+ + 5-Phosphoguanylyl(3->5)guanosine | cytosol | - | Avin_00530 or Avin_11600 or Avin_25190 or Avin_26340 or Avin_28640 or Avin_37830 or Avin_49060 or Avin_49140 or Avin_44470 or Avin_49140 or Avin_25160 or Avin_50640 | -
OXDHCOAT: 3-oxo-5,6-dehydrosuberyl-CoA thiolase | 3-oxo-5,6-dehydrosuberyl-CoA + Coenzyme A -> Acetyl-CoA + 2,3-dehydroadipyl-CoA | cytosol | 2.3.1.223 | Avin_23640 or Avin_38200 | -
DHACOAH: 2,3-dehydroadipyl-CoA hydratase | H2O + 2,3-dehydroadipyl-CoA <-> (3S)-3-Hydroxyadipyl-CoA | cytosol | 4.2.1.17 | Avin_10710 | -
HADPCOADH3: 3-hydroxyadipyl-CoA dehydrogenase (NAD+) | Nicotinamide adenine dinucleotide + (3S)-3-Hydroxyadipyl-CoA <-> H+ + 3-Oxoadipyl-CoA + Nicotinamide adenine dinucleotide - reduced | cytosol | 1.1.1.157, 1.1.1.35 | Avin_25220 | -
ACACCT: Acetyl-CoA:acetoacetyl-CoA transferase | Acetyl-CoA + Acetoacetate -> Acetate + Acetoacetyl-CoA | cytosol | 2.8.3.8, 2.8.3.9 | Avin_17560 or (Avin_51590 and Avin_17570) | -
BUTCT: Acetyl-CoA:butyrate-CoA transferase | Acetyl-CoA + Butyrate (n-C4:0) -> Acetate + Butanoyl-CoA | cytosol | 2.8.3.8 | Avin_17560 or (Avin_51590 and Avin_17570) | -
HXCT: Acetyl-CoA:hexanoate-CoA transferase | Acetyl-CoA + Hexanoate (n-C6:0) -> Acetate + Hexanoyl-CoA (n-C6:0CoA) | cytosol | 2.8.3.8 | Avin_17560 or (Avin_51590 and Avin_17570) | -
ALDD19xr: Aldehyde dehydrogenase (phenylacetaldehyde, NAD) | Nicotinamide adenine dinucleotide + Phenylacetaldehyde + H2O <-> 2 H+ + Phenylacetic acid + Nicotinamide adenine dinucleotide - reduced | cytosol | 1.2.1.39, 1.2.1.5 | Avin_08000 or Avin_08700 or Avin_09230 or Avin_10710 or Avin_13860 or Avin_18040 or Avin_31740 or Avin_47960 or Avin_48890 or Avin_50050 | -
G2PP: Glycerol-2-phosphate phosphatase | Glycerol 2-phosphate + H2O -> Phosphate + Glycerol | cytosol | 3.1.3.19 | Avin_40440 | -
DXYLTD: D-xylonate dehydratase | D-Xylonate <-> H2O + 2-dehydro-3-deoxy-D-arabinonate | cytosol | - | Avin_03310 or Avin_15540 or Avin_27240 or Avin_49060 | -
2HESR: 2-hydroxyethyldisulfide reductase | 2 Reduced glutathione + 2-hydroxyethyldisulfide -> 2 Mercaptoethanol + Oxidized glutathione | cytosol | - | Avin_05780 or Avin_21490 | -
CHOLID: 7-?-hydroxysteroid dehydrogenase | Nicotinamide adenine dinucleotide + Cholate c -> H+ + 3?,12?-dihydroxy-7-oxo-5?-cholan-24-oate + Nicotinamide adenine dinucleotide - reduced | cytosol | - | Avin_11050 or Avin_46660 | -
DHPTDNR: Dihydropteridine reductase | 3 H+ + Nicotinamide adenine dinucleotide phosphate - reduced + 6,7-Dihydropteridine -> 5,6,7,8-tetrahydropteridine + Nicotinamide adenine dinucleotide phosphate | cytosol | 1.5.1.34 | Avin_24750 | -
DHPTDNRN: Dihydropteridine reductase (NADH) | 3 H+ + 6,7-Dihydropteridine + Nicotinamide adenine dinucleotide - reduced -> Nicotinamide adenine dinucleotide + 5,6,7,8-tetrahydropteridine | cytosol | 1.5.1.34 | Avin_24750 | -
3SLAR: 3-sulfolactaldehyde reductase | H+ + Sulpholactaldehyde + Nicotinamide adenine dinucleotide - reduced -> Nicotinamide adenine dinucleotide + 2,3-Dihydroxypropane-1-sulfonate | cytosol | - | Avin_10680 or Avin_43390 | -
3HPADHi: 3-Hydroxypropanal Dehydrogenase | Nicotinamide adenine dinucleotide + 3-Hydroxypropanal + H2O -> 2 H+ + Nicotinamide adenine dinucleotide - reduced + 3-Hydroxypropanoate | cytosol | - | Avin_18440 or Avin_48030 | -
RHMND: L-rhamnonate dehydratase | L-rhamnonate <-> 2-dehydro-3-deoxy-L-rhamnonate + H2O | cytosol | - | Avin_09220 | -
2DGLCNRx: 2-dehydro-D-gluconate reductase (NADH) | H+ + Nicotinamide adenine dinucleotide - reduced + 2-Dehydro-D-gluconate -> Nicotinamide adenine dinucleotide + D-Gluconate | cytosol | - | Avin_05260 or Avin_26910 or Avin_30550 | -
2DGLCNRy: 2-dehydro-D-gluconate reductase (NADPH) | H+ + Nicotinamide adenine dinucleotide phosphate - reduced + 2-Dehydro-D-gluconate -> D-Gluconate + Nicotinamide adenine dinucleotide phosphate | cytosol | 1.1.1.215 | Avin_05260 or Avin_26910 or Avin_30550 | -
2INSD: 2-Inosose dehydratase | 2-Inosose -> H2O + D-2,3-Diketo 4-deoxy-epi-inositol | cytosol | 4.2.1.44 | Avin_50050 | -
D5KGK: 2-Deoxy-5-Keto-D-gluconate kinase | ATP + 2-Deoxy-5-keto-D-gluconic acid -> H+ + ADP + 2-Deoxy-5-keto-D-gluconic acid 6-phosphate | cytosol | 2.7.1.92 | Avin_50040 | -
DHEDAA: 2,4-dihydroxyhept-2-ene-1,7-dioic acid aldolase | 2,4-Dihydroxyhept-2-enedioate -> Pyruvate + Succinic semialdehyde | cytosol | 4.1.2, 4.1.2.52 | Avin_09230 or Avin_46590 | -
ALCD1: Alcohol dehydrogenase (methanol) | Nicotinamide adenine dinucleotide + Methanol <-> H+ + Formaldehyde + Nicotinamide adenine dinucleotide - reduced | cytosol | 1.1.1.244 | Avin_07980 | -
ALCD4: Alcohol dehydrogenase (butanol) | Nicotinamide adenine dinucleotide + Butanol <-> H+ + Butanal + Nicotinamide adenine dinucleotide - reduced | cytosol | 1.1.1, 1.1.1.- | Avin_07980 or Avin_07980 | -
MBCOAi: 3-Methylbutanoyl-CoA:(acceptor) 2,3-oxidoreductase | Flavin adenine dinucleotide oxidized + Isovaleryl-CoA <-> Flavin adenine dinucleotide reduced + 3-Methylbut-2-enoyl-CoA | cytosol | 1.3.8.4, 1.3.8.7, 1.3.99.10 | Avin_49560 | -
MOTH1: Maltooligosyltrehalose trehalohydrolase (maltosyltrehalose) | H2O + Maltosyltrehalose -> Maltose + Trehalose | cytosol | - | Avin_24900 | -
MOTH2: Maltooligosyltrehalose trehalohydrolase (maltotriosyltrehalose) | H2O + Maltotriosyltrehalose -> Trehalose + Maltotriose | cytosol | - | Avin_24900 | -
MLTG1: Maltodextrin glucosidase (maltotriose) | H2O + Maltotriose -> Maltose + D-Glucose | cytosol | 3.2.1.20 | Avin_51470 or Avin_51780 or Avin_02470 | -
MOTH3: Maltooligosyltrehalose trehalohydrolase (maltotetraosyltrehalose) | H2O + Maltotetraosyltrehalose -> Trehalose + Maltotetraose | cytosol | - | Avin_24900 | -
MOTH4: Maltooligosyltrehalose trehalohydrolase (maltopentaosyltrehalose) | H2O + Maltopentaosyltrehalose -> Trehalose + Maltopentaose | cytosol | - | Avin_24900 | -
VCOAD: Acyl-CoA dehydrogenase (pentanoyl-CoA) | Flavin adenine dinucleotide oxidized + Pentanoyl-CoA <-> Flavin adenine dinucleotide reduced + Pent-2-enoyl-CoA | cytosol | - | Avin_10680 or Avin_49560 | -
PPM: Phosphopentomutase | Alpha-D-Ribose 1-phosphate <-> Alpha-D-Ribose 5-phosphate | cytosol | 5.4.2, 5.4.2.2, 5.4.2.7 | Avin_02910 | -
FFSD: Beta-fructofuranosidase | H2O + Sucrose 6-phosphate -> D-Glucose 6-phosphate + D-Fructose | cytosol | 3.2.1.26 | - | -
HEX7: Hexokinase (D-fructose:ATP) | ATP + D-Fructose -> H+ + ADP + D-Fructose 6-phosphate | cytosol | 2.7.1.1, 2.7.1.4 | Avin_16610 or Avin_17670 | -
RMI: L-rhamnose isomerase | L-Rhamnose <-> L-Rhamnulose | cytosol | 5.3.1.14 | - | -
RMK: Rhamnulokinase | ATP + L-Rhamnulose -> H+ + ADP + L-Rhamnulose 1-phosphate | cytosol | 2.7.1.5 | - | -
ACM6PH: N-acetylmuramate 6-phosphate hydrolase | N-acetylmuramate 6-phosphate + H2O -> N-Acetyl-D-glucosamine 6-phosphate + D-Lactate | cytosol | 4.2.1.126 | - | -
AGDC: N-acetylglucosamine-6-phosphate deacetylase | N-Acetyl-D-glucosamine 6-phosphate + H2O -> Acetate + D-Glucosamine 6-phosphate | cytosol | 3.5.1.25 | - | -
G6PDA: Glucosamine-6-phosphate deaminase | H2O + D-Glucosamine 6-phosphate -> Ammonium + D-Fructose 6-phosphate | cytosol | 3.5.99.6 | - | -
AMANAPEr: N-acetylmannosamine 6-phosphate epimerase | N-Acetyl-D-mannosamine 6-phosphate <-> N-Acetyl-D-glucosamine 6-phosphate | cytosol | 5.1.3.9 | - | -
MNNH: D-mannonate hydrolyase | D-Mannonate -> 2-Dehydro-3-deoxy-D-gluconate + H2O | cytosol | 4.2.1.8 | - | -
PPM2: Phosphopentomutase 2 (deoxyribose) | 2-Deoxy-D-ribose 1-phosphate <-> 2-Deoxy-D-ribose 5-phosphate | cytosol | 5.4.2.7 | - | -
DRPA: Deoxyribose-phosphate aldolase | 2-Deoxy-D-ribose 5-phosphate -> Glyceraldehyde 3-phosphate + Acetaldehyde | cytosol | 4.1.2.4 | - | -
ACNML: N-Acetylneuraminate lyase | N-Acetylneuraminate -> Pyruvate + N-Acetyl-D-mannosamine | cytosol | 4.1.3.3 | - | -
AMANK: N-acetyl-D-mannosamine kinase | ATP + N-Acetyl-D-mannosamine -> H+ + ADP + N-Acetyl-D-mannosamine 6-phosphate | cytosol | 2.7.1.60 | - | -
GGGABADr: Gamma-glutamyl-gamma aminobutyric acid dehydrogenase | Nicotinamide adenine dinucleotide phosphate + H2O + Gamma-glutamyl-gamma-butyraldehyde <-> Gamma-glutamyl-gamma aminobutyric acid + 2 H+ + Nicotinamide adenine dinucleotide phosphate - reduced | cytosol | 1.2.1.- | Avin_18440 or Avin_48030 | -
GGGABAH: Gamma-glutamyl-gamma-aminobutyric acid hydrolase | Gamma-glutamyl-gamma aminobutyric acid + H2O -> L-Glutamate + 4-Aminobutanoate | cytosol | 3.5.1.94 | Avin_48870 | -
GGPTRCS: Gamma glutamyl putrescine synthase | ATP + L-Glutamate + Putrescine -> H+ + ADP + Phosphate + Gamma-glutamyl-putrescine | cytosol | 6.3.1.11 | Avin_48880 | -
GGPTRCO: Gamma glutamyl putrescine oxidase | O2 + Gamma-glutamyl-putrescine + H2O -> Ammonium + Hydrogen peroxide + Gamma-glutamyl-gamma-butyraldehyde | cytosol | - | Avin_20380 or Avin_48010 | -
OXCDC: Oxalyl-CoA decarboxylase | H+ + Oxalyl-CoA -> Formyl-CoA(4-) + CO2 | cytosol | 4.1.1.8 | Avin_33050 or Avin_43350 | -
FORCT: Formyl-CoA Transferase | Oxalate + Formyl-CoA(4-) <-> Oxalyl-CoA + Formate | cytosol | 2.8.3.16 | Avin_24890 | -